24_shewanella_putrefaciens_gca_900636855 (hariszaf/metabolic_toy_model): Cysteine and methionine metabolism
Organism: an organism or community that the file does not name
21 reactions and 25 genes.
The model file names no subsystems; reactions are grouped by the subsystem or pathway that their identifiers have in BiGG, VMH, KEGG or MetaCyc, so a group may be only a fragment of its pathway.

1. acetyl-CoA:L-serine O-acetyltransferase, EC 2.3.1.30
   Acetyl-CoA + L-Serine → CoA + O-Acetyl-L-serine  (cytosol)
   Genes: ENSB:HOPtR5vJ8Nl-Vd3

2. O3-acetyl-L-serine:hydrogen-sulfide 2-amino-2-carboxyethyltransferase, EC 2.5.1.47, 2.5.1.65
   H2S + O-Acetyl-L-serine → Acetate + L-Cysteine  (cytosol)
   Genes: ENSB:OW-Ta-lTwtjTyL- or ENSB:Yy9YKU31RNnYwig or ENSB:xU0ffXMJds0P_l1

3. O-Acetyl-L-homoserine succinate-lyase (adding cysteine), EC 2.5.1.48
   L-Cysteine + O-Acetyl-L-homoserine ⇌ Acetate + H+ + Cystathionine  (cytosol)
   Genes: ENSB:LI7e4-xwQ33vEna

4. O3-Acetyl-L-serine acetate-lyase (adding hydrogen sulfide), EC 2.5.1.47, 2.5.1.48
   H2S2O3 + O-Acetyl-L-serine ⇌ Acetate + H+ + S-sulfocysteine  (cytosol)
   Genes: ENSB:OW-Ta-lTwtjTyL- or ENSB:Yy9YKU31RNnYwig

5. RXN-721
   L-Cysteine + O-Acetyl-L-homoserine ⇌ Acetate + H+ + (2R)-2-azaniumyl-4-{[(2R)-2-azaniumyl-2-carboxylatoethyl]sulfanyl}butanoate  (cytosol)
   Genes: ENSB:LI7e4-xwQ33vEna

6. O-Succinyl-L-homoserine succinate-lyase (adding cysteine), EC 2.5.1.48, 4.2.99.9
   L-Cysteine + O-Succinyl-L-homoserine ⇌ Succinate + H+ + (2R)-2-azaniumyl-4-{[(2R)-2-azaniumyl-2-carboxylatoethyl]sulfanyl}butanoate  (cytosol)
   Genes: ENSB:aRNdo-2-ZzsAN-F or ENSB:LI7e4-xwQ33vEna

7. L-Cysteine:2-oxoglutarate aminotransferase, EC 2.6.1.1, 2.6.1.3
   2-Oxoglutarate + L-Cysteine ⇌ L-Glutamate + Mercaptopyruvate  (cytosol)
   Genes: ENSB:Qsc8YegUnWD3CDc or ENSB:a1c7lZFYStmyHE5 or ENSB:vh_u4_klBVeEaCm or ENSB:a1YGmRu5ueoGPPY

8. S-Adenosyl-L-homocysteine homocysteinylribohydrolase, EC 3.2.2.9
   H2O + S-Adenosyl-homocysteine ⇌ Adenine + S-Ribosylhomocysteine  (cytosol)
   Genes: ENSB:woubffvoOGeK226

9. Methylthioadenosine methylthioribohydrolase, EC 3.2.2.16, 3.2.2.9
   H2O + 5-Methylthioadenosine ⇌ Adenine + 5-Methylthio-D-ribose  (cytosol)
   Genes: ENSB:woubffvoOGeK226 and ENSB:woubffvoOGeK226

10. O-acetyl-L-homoserine:hydrogen sulfide S-(3-amino-3-carboxypropyl)transferase, EC 2.5.1.49, 4.2.99.10
   H2S + O-Acetyl-L-homoserine → Acetate + Homocysteine  (cytosol)
   Genes: ENSB:aRNdo-2-ZzsAN-F

11. 5-Methyltetrahydropteroyltri-L-glutamate:L-homocysteine S-methyltransferase, EC 2.1.1.14
   Homocysteine + 5-Methyltetrahydropteroyltri-L-glutamate ⇌ L-Methionine + Tetrahydropteroyltri-L-glutamate  (cytosol)
   Genes: ENSB:I7HMOpbhiFsn7TQ or ENSB:GvErPuaYMp6enG1 or ENSB:j4CndSDj1zG7NyW

12. ATP:L-methionine S-adenosyltransferase, EC 2.5.1.6
   H2O + ATP + L-Methionine → Phosphate + PPi + S-Adenosyl-L-methionine + H+  (cytosol)
   Genes: ENSB:k4aPU3hGV2mJD4F

13. S-adenosyl-L-methionine carboxy-lyase [(5-deoxy-5-adenosyl)(3-aminopropyl)methylsulfonium-forming], EC 4.1.1.50
   S-Adenosyl-L-methionine + H+ → CO2 + S-Adenosylmethioninamine  (cytosol)
   Genes: ENSB:hZ41RVp8E7ULU2W

14. S-Adenosylmethioninamine:putrescine 3-aminopropyltransferase, EC 2.5.1.16
   Putrescine + S-Adenosylmethioninamine → H+ + 5-Methylthioadenosine + Spermidine  (cytosol)
   Genes: ENSB:ATYCgMWroHvSgMC or ENSB:g08o2THvE5v6e1m

15. L-methionine:oxidized-thioredoxin S-oxidoreductase, EC 1.8.4.13, 1.8.4.14
   H2O + L-Methionine + trdox ⇌ L-Methionine S-oxide + trdrd  (cytosol)
   Genes: ENSB:l_YMuIrtRQ8Umyq or ENSB:Yzgs6Ues4zTovKD or ENSB:KSGFGRcHdtnZMZ-

16. O-acetyl-L-homoserine acetate-lyase (L-homocysteine forming)
   H2S2O3 + O-Acetyl-L-homoserine + trdrd → Acetate + H+ + Sulfite + Homocysteine + trdox  (cytosol)
   Genes: ENSB:aRNdo-2-ZzsAN-F

17. 5-Methyltetrahydrofolate:L-homocysteine S-methyltransferase, EC 2.1.1.13
   Homocysteine + 5-Methyltetrahydrofolate ⇌ L-Methionine + Tetrahydrofolate  (cytosol)
   Genes: ENSB:MqJJZSzr0dtLDLb

18. L-methionine methanethiol-lyase (deaminating;2-oxobutanoate-forming), EC 4.4.1.11
   H2O + L-Methionine ⇌ NH3 + 2-Oxobutyrate + MTTL  (cytosol)
   Genes: ENSB:2Iffcqx6DZChIfE or ENSB:BMNwW-U4c24gVpF

19. Succinyl-CoA:L-homoserine O-succinyltransferase, EC 2.3.1.46
   Succinyl-CoA + L-Homoserine → CoA + O-Succinyl-L-homoserine  (cytosol)
   Genes: ENSB:DMU7VdOFy54YSfl

20. O4-succinyl-L-homoserine:hydrogen sulfide S-(3-amino-3-carboxypropyl)transferase, EC 2.5.1.-, 2.5.1.48
   H2S + O-Succinyl-L-homoserine → Succinate + Homocysteine  (cytosol)
   Genes: ENSB:aRNdo-2-ZzsAN-F or ENSB:LI7e4-xwQ33vEna

21. O-Succinyl-L-homoserine succinate-lyase (deaminating; 2-oxobutanoate-forming), EC 2.5.1.48, 4.3.1.-
   H2O + O-Succinyl-L-homoserine → NH3 + Succinate + H+ + 2-Oxobutyrate  (cytosol)
   Genes: ENSB:LI7e4-xwQ33vEna